MAG9 (Sahak212/metabolic_models): nicotine biosynthesis
Organism: an organism or community that the file does not name
3 reactions and 3 genes.

1. L-aspartate : fumarate oxidoreductase (deaminating), EC 1.4.3.16
   L-Aspartate + Fumarate => H+ + Iminoaspartate + Succinate  (cytosol)
   Genes: contig_24_pilon_pilon_144920_143457

2. glycerone phosphate:iminosuccinate alkyltransferase (cyclizing), EC 2.5.1.72
   Iminoaspartate + Glycerone-phosphate => 2 H2O + Phosphate + Quinolinate  (cytosol)
   Genes: contig_24_pilon_pilon_146012_145116

3. Nicotinate-nucleotide:pyrophosphate phosphoribosyltransferase (carboxylating), EC 2.4.2.19
   H+ + PRPP + Quinolinate => PPi + CO2 + Nicotinate ribonucleotide  (cytosol)
   Genes: contig_24_pilon_pilon_143447_142590

Genes: contig_24_pilon_pilon_143447_142590, contig_24_pilon_pilon_146012_145116, contig_24_pilon_pilon_144920_143457